One subsystem of AGORA 1.03 Bifidobacterium animalis lactis BB-12, a genome-scale metabolic model of Bifidobacterium animalis lactis BB-12: 22 reactions and 13 genes.

- (R)-2,3-Dihydroxy-3-methylbutanoate => 3-methyl-2-oxobutanoate + Water in the cytosol. dihydroxy-acid dehydratase (2,3-dihydroxy-3-methylbutanoate) (EC 4.2.1.9), encoded by 552531.3.peg.1119.
- 3-Carboxy-3-hydroxy-4-methylpentanoate + Coenzyme A + proton <=> 3-methyl-2-oxobutanoate + Acetyl-CoA + Water in the cytosol. 3-methyl-2-oxobutanoate synthase, encoded by 552531.5.peg.718.
- 3-methyl-2-oxobutanoate + Coenzyme A + Nicotinamide adenine dinucleotide => carbon dioxide + isobutyryl-CoA(4-) + Nicotinamide adenine dinucleotide - reduced in the cytosol. 2-oxoisovalerate dehydrogenase (acylating; 3-methyl-2-oxobutanoate) (EC 1.2.1.25), no gene assigned.
- 2-Oxoglutarate + L-valine <=> 3-methyl-2-oxobutanoate + L-glutamate(1-) in the cytosol. Valine Transaminase (EC 2.6.1.42, 2.6.1.6), encoded by 552531.5.peg.1397.
- pyruvate + L-valine <=> 3-methyl-2-oxobutanoate + L-alanine in the cytosol. Valine-pyruvate aminotransferase, reversible (EC 2.6.1.66), encoded by 552531.5.peg.195 or 552531.5.peg.194.
- 2-Oxoglutarate + L-isoleucine <=> 3-methyl-2-oxopentanoate + L-glutamate(1-) in the cytosol. Isoleucine Transaminase (EC 2.6.1.42), encoded by 552531.5.peg.1397.
- 3-methyl-2-oxopentanoate + Coenzyme A + Nicotinamide adenine dinucleotide => 2-methylbutanoyl-CoA(4-) + carbon dioxide + Nicotinamide adenine dinucleotide - reduced in the cytosol. 2-oxoisovalerate dehydrogenase (acylating; 3-methyl-2-oxopentanoate) (EC 1.2.1, 1.2.1.25), no gene assigned.
- 2-Oxoglutarate + L-leucine <=> 4-methyl-2-oxopentanoate + L-glutamate(1-) in the cytosol. Leucine Transaminase (EC 2.6.1.42, 2.6.1.6, 2.6.1.67), encoded by 552531.3.peg.1379.
- 4-methyl-2-oxopentanoate + Coenzyme A + Nicotinamide adenine dinucleotide <=> carbon dioxide + Isovaleryl-CoA + Nicotinamide adenine dinucleotide - reduced in the cytosol. 2-oxoisovalerate dehydrogenase (acylating; 4-methyl-2-oxopentaoate) (EC 1.2.1, 1.2.1.25), no gene assigned.
- 3-Carboxy-2-hydroxy-4-methylpentanoate + Nicotinamide adenine dinucleotide <=> 3-Carboxy-4-methyl-2-oxopentanoate + proton + Nicotinamide adenine dinucleotide - reduced in the cytosol. 3-isopropylmalate dehydrogenase (EC 1.1.1.85), encoded by 552531.5.peg.238.
- 3-Carboxy-2-hydroxy-4-methylpentanoate <=> 2-Isopropylmaleate + Water in the cytosol. 3-isopropylmalate dehydratase (EC 4.2.1.33), encoded by 552531.5.peg.742 and 552531.3.peg.729.
- 2-Isopropylmaleate + Water <=> 3-Carboxy-3-hydroxy-4-methylpentanoate in the cytosol. 2-isopropylmalate hydratase (EC 4.2.1.33), encoded by 552531.5.peg.742 and 552531.5.peg.743.
- (R)-2,3-Dihydroxy-3-methylbutanoate + Nicotinamide adenine dinucleotide phosphate <=> (S)-2-Acetolactate + proton + Nicotinamide adenine dinucleotide phosphate - reduced in the cytosol. ketol-acid reductoisomerase (2,3-dihydroxy-3-methylbutanoate) (EC 1.1.1.383, 1.1.1.86), encoded by 552531.5.peg.642.
- (S)-2-Acetolactate + Thiamine diphosphate <=> Hydroxy ethyl Thiamin diphosphate + pyruvate in the cytosol. 2-Acetolactate pyruvate-lyase (carboxylating) (EC 2.2.1.6), encoded by 552531.5.peg.780 and 552531.5.peg.781.
- 2-Oxobutanoate + Hydroxy ethyl Thiamin diphosphate <=> (S)-2-Aceto-2-hydroxybutanoate + Thiamine diphosphate in the cytosol. (S)-2-Aceto-2-hydroxybutanoate pyruvate-lyase (carboxylating), encoded by 552531.5.peg.780 and 552531.5.peg.781.
- (S)-2-Aceto-2-hydroxybutanoate <=> (R)-3-Hydroxy-3-methyl-2-oxopentanoate in the cytosol. (S)-2-Aceto-2-hydroxybutanoate isomerase, encoded by 552531.5.peg.642.
- (R)-2,3-Dihydroxy-3-methylpentanoate + Nicotinamide adenine dinucleotide phosphate <=> (R)-3-Hydroxy-3-methyl-2-oxopentanoate + proton + Nicotinamide adenine dinucleotide phosphate - reduced in the cytosol. (R)-2,3-Dihydroxy-3-methylpentanoate:NADP+ oxidoreductase, encoded by 552531.5.peg.642.
- (S)-2-Aceto-2-hydroxybutanoate + proton + Nicotinamide adenine dinucleotide phosphate - reduced <=> (R)-2,3-Dihydroxy-3-methylpentanoate + Nicotinamide adenine dinucleotide phosphate in the cytosol. ketol-acid reductoisomerase (2-Acetolactate) (EC 1.1.1.86), encoded by 552531.5.peg.642.
- (R)-2,3-Dihydroxy-3-methylpentanoate => 3-methyl-2-oxopentanoate + Water in the cytosol. Dihydroxy-acid dehydratase (2,3-dihydroxy-3-methylpentanoate) (EC 4.2.1.9), encoded by 552531.3.peg.1119.
- proton + pyruvate + Thiamine diphosphate => carbon dioxide + Hydroxy ethyl Thiamin diphosphate in the cytosol. pyruvatethiamin diphosphate acetaldehydetransferase, encoded by 552531.5.peg.780 and 552531.5.peg.781.
- (S)-2-Acetolactate <=> 2-Oxo-3-hydroxyisovalerate in the cytosol. (S)-2-Acetolactate isomerase, encoded by 552531.5.peg.642.
- (R)-2,3-Dihydroxy-3-methylbutanoate + Nicotinamide adenine dinucleotide phosphate <=> 2-Oxo-3-hydroxyisovalerate + proton + Nicotinamide adenine dinucleotide phosphate - reduced in the cytosol. ketol-acid reductoisomerase (2,3-dihydroxy-3-methylbutanoate), encoded by 552531.5.peg.642.

Genes: 552531.5.peg.642, 552531.5.peg.718, 552531.5.peg.780, 552531.5.peg.781, 552531.3.peg.1119, 552531.5.peg.1397, 552531.5.peg.238, 552531.5.peg.742, 552531.3.peg.729, 552531.5.peg.743, 552531.3.peg.1379, 552531.5.peg.195, 552531.5.peg.194

Subsystem: Valine, leucine, and isoleucine metabolism